SRR9220600.asm1 (Gibbons-Lab/2021_microbiome_course_data): Lipids
Organism: an organism or community that the file does not name
10 reactions and 12 genes.
The model file names no subsystems; reactions are grouped by the subsystem or pathway that their identifiers have in BiGG, VMH, KEGG or MetaCyc, so a group may be only a fragment of its pathway.

reaction | equation | compartment | EC | gene rule | PMID
Acetyl CoA C acyltransferase  decanoyl CoA | Acetyl-CoA + Decanoyl CoA <=> 3-Oxododecanoyl-CoA + Coenzyme A | cytosol | 2.3.1.16 | k141_115_6 | -
Acetyl CoA C acyltransferase  dodecanoyl CoA | Acetyl-CoA + Dodecanoyl CoA n C120CoA <=> 3-Oxotetradecanoyl-CoA + Coenzyme A | cytosol | - | k141_115_6 | -
Acyl CoA dehydrogenase  decanoyl CoA | Decanoyl CoA + Nicotinamide adenine dinucleotide <=> Trans-Dec-2-enoyl-CoA + H+ + Nicotinamide adenine dinucleotide - reduced | cytosol | 1.3.99.3 | k141_66_81 | -
Acyl CoA dehydrogenase  dodecanoyl CoA | Dodecanoyl CoA n C120CoA + Nicotinamide adenine dinucleotide <=> H+ + Nicotinamide adenine dinucleotide - reduced + Trans Dodec 2 enoyl CoA | cytosol | - | k141_66_81 | -
3 hydroxyacyl CoA dehydratase  3 hydroxydodecanoyl CoA | (S)-3-Hydroxydodecanoyl-CoA <=> H2O + Trans Dodec 2 enoyl CoA | cytosol | 4.2.1.17, 4.2.1.74 | k141_110_218 | -
Acyl-CoA dehydrogenase (hexadecanoyl-CoA) | Nicotinamide adenine dinucleotide + Palmitoyl-CoA (n-C16:0CoA) <=> H+ + Trans-Hexadec-2-enoyl-CoA + Nicotinamide adenine dinucleotide - reduced | cytosol | - | k141_123_23 or k141_66_81 | -
3 hydroxyacyl CoA dehydrogenase  acetoacetyl CoA | Acetoacetyl-CoA + H+ + Nicotinamide adenine dinucleotide - reduced <=> S 3 Hydroxybutyryl CoA + Nicotinamide adenine dinucleotide | cytosol | 1.1.1.35 | k141_110_220 | -
3 hydroxyacyl CoA dehydratase  3 hydroxybutanoyl CoA | S 3 Hydroxybutyryl CoA <=> Crotonoyl-CoA + H2O | cytosol | 4.2.1.150, 4.2.1.17, 4.2.1.55 | k141_110_218 | -
3 hydroxyacyl CoA dehydrogenase | 3-Hydroxy-2-methylpropanoate + Nicotinamide adenine dinucleotide => H+ + S Methylmalonate semialdehyde + Nicotinamide adenine dinucleotide - reduced | cytosol | - | k141_110_220 | -
B-ketoacyl synthetase (n-C14:0) | Acetyl-CoA + 17 H+ + 6 Malonyl CoA + 12 Nicotinamide adenine dinucleotide phosphate - reduced => 6 CO2 + 7 Coenzyme A + 5 H2O + 12 Nicotinamide adenine dinucleotide phosphate + Tetradecanoate (n-C14:0) | cytosol | 2.3.1.41 | (k141_110_142 and k141_29_100 and k141_29_102 and k141_29_103 and k141_29_104) or (k141_29_100 and k141_29_102 and k141_29_103 and k141_29_104 and k141_59_170 and k141_81_56) | -